iPS189 (karthik1290/Metrec): Exchange and demand reactions
Organism: Mycoplasmoides genitalium G37
19 reactions.

Boundary reactions, cytoplasm or cytosol, leaves the system: N5 Methyl L glutamine; Phosphatidylglycerophosphate.

Boundary reactions, extracellular or Extraorganism, both ways: L_alanylglycine; Acyl_CoA; L alanyl L aspartate; ala L gln L; ala L glu L; Alanylhistidine; N L Alanyl L leucine; N L alanyl L threonine; dGTP; glycyl L asparagine; N glycyl L aspartic acid; L_Glycylglutamine; glycyl L glutamic acid; N Glycyl L methionine; L Proline 1 glycyl; met L ala L; L_Ornithine.